AGORA2 Escherichia coli PA4: Peptide metabolism
Organism: Escherichia coli PA4
18 reactions and 9 genes.

1. Hydrolysis of L-alanyl-L-aspartate, EC 3.4.11.23
   L-alanyl-L-aspartate + H2O ⇌ L-alanine + L-aspartate  (cytosol)
   Genes: BC47_RS24205 or BC47_RS00795 or BC47_RS10290 or BC47_RS20095 or BC47_RS23710 or (BC47_RS29420 or BC47_RS29425) or BC47_RS09650 or (BC47_RS29425 or BC47_RS25375 or BC47_RS29420)

2. Hydrolysis of L-alanyl-L-glutamine, EC 3.4.11.23
   L-alanyl-L-glutamine + H2O ⇌ L-alanine + L-glutamine  (cytosol)
   Genes: BC47_RS24205 or BC47_RS00795 or BC47_RS10290 or BC47_RS20095 or BC47_RS23710 or (BC47_RS29425 or BC47_RS29420) or BC47_RS09650 or (BC47_RS29425 or BC47_RS25375 or BC47_RS29420)

3. Hydrolysis of L-alanyl-L-glutamate, EC 3.4.11.23
   L-alanyl-L-glutamate + H2O ⇌ L-alanine + L-glutamate  (cytosol)
   Genes: BC47_RS24205 or BC47_RS00795 or BC47_RS10290 or BC47_RS20095 or BC47_RS23710 or (BC47_RS29420 or BC47_RS29425) or BC47_RS09650 or (BC47_RS29425 or BC47_RS25375 or BC47_RS29420)

4. Hydrolysis of L-alanylglycine, EC 3.4.11.23
   L-alanylglycine + H2O ⇌ L-alanine + Glycine  (cytosol)
   Genes: BC47_RS24205 or BC47_RS00795 or BC47_RS10290 or BC47_RS20095 or BC47_RS23710 or (BC47_RS29420 or BC47_RS29425) or BC47_RS09650 or (BC47_RS25375 or BC47_RS29425 or BC47_RS29420)

5. Hydrolysis of L-alanyl-L-histidine, EC 3.4.11.23
   L-alanyl-L-histidine + H2O ⇌ L-alanine + L-histidine  (cytosol)
   Genes: BC47_RS24205 or BC47_RS00795 or BC47_RS10290 or BC47_RS20095 or BC47_RS23710 or (BC47_RS29425 or BC47_RS29420) or BC47_RS09650 or (BC47_RS29425 or BC47_RS25375 or BC47_RS29420)

6. Hydrolysis of L-alanyl-L-leucine, EC 3.4.11.23
   L-alanyl-L-leucine + H2O ⇌ L-alanine + L-leucine  (cytosol)
   Genes: BC47_RS24205 or BC47_RS00795 or BC47_RS10290 or BC47_RS20095 or BC47_RS23710 or (BC47_RS29420 or BC47_RS29425) or BC47_RS09650 or (BC47_RS29420 or BC47_RS25375 or BC47_RS29425)

7. Hydrolysis of L-alanyl-L-threonine, EC 3.4.11.23
   L-alanyl-L-threonine + H2O ⇌ L-alanine + L-threonine  (cytosol)
   Genes: BC47_RS24205 or BC47_RS00795 or BC47_RS10290 or BC47_RS20095 or BC47_RS23710 or (BC47_RS29425 or BC47_RS29420) or BC47_RS09650 or (BC47_RS29420 or BC47_RS25375 or BC47_RS29425)

8. Hydrolysis of L-methionyl-L-alanine, EC 3.4.11.23
   H2O + L-methionyl-L-alanine ⇌ L-alanine + L-methionine  (cytosol)
   Genes: BC47_RS24205 or BC47_RS00795 or BC47_RS10290 or BC47_RS20095 or BC47_RS23710 or (BC47_RS29420 or BC47_RS29425) or BC47_RS09650 or (BC47_RS29420 or BC47_RS25375 or BC47_RS29425)

9. Hydrolysis of Glycyl-L-methionine, EC 3.4.11.23
   Glycyl-L-methionine + H2O ⇌ Glycine + L-methionine  (cytosol)
   Genes: BC47_RS24205 or BC47_RS00795 or BC47_RS10290 or BC47_RS20095 or BC47_RS23710 or (BC47_RS29425 or BC47_RS29420) or BC47_RS09650 or (BC47_RS29420 or BC47_RS29425 or BC47_RS25375)

10. Hydrolysis of Glycyl-L-asparagine, EC 3.4.11.23
   Glycyl-L-asparagine + H2O ⇌ L-asparagine + Glycine  (cytosol)
   Genes: BC47_RS24205 or BC47_RS00795 or BC47_RS10290 or BC47_RS20095 or BC47_RS23710 or (BC47_RS29420 or BC47_RS29425) or BC47_RS09650 or (BC47_RS29420 or BC47_RS29425 or BC47_RS25375)

11. Hydrolysis of Glycyl-L-aspartate, EC 3.4.11.23
   Glycyl-L-aspartate + H2O ⇌ L-aspartate + Glycine  (cytosol)
   Genes: BC47_RS24205 or BC47_RS00795 or BC47_RS10290 or BC47_RS20095 or BC47_RS23710 or (BC47_RS29420 or BC47_RS29425) or BC47_RS09650 or (BC47_RS29420 or BC47_RS29425 or BC47_RS25375)

12. Hydrolysis of Glycyl-L-glutamine, EC 3.4.11.23
   Glycyl-L-glutamine + H2O ⇌ L-glutamine + Glycine  (cytosol)
   Genes: BC47_RS24205 or BC47_RS00795 or BC47_RS10290 or BC47_RS20095 or BC47_RS23710 or (BC47_RS29425 or BC47_RS29420) or BC47_RS09650 or (BC47_RS29425 or BC47_RS25375 or BC47_RS29420)

13. Hydrolysis of Glycyl-L-glutamate, EC 3.4.11.23
   Glycyl-L-glutamate + H2O ⇌ L-glutamate + Glycine  (cytosol)
   Genes: BC47_RS24205 or BC47_RS00795 or BC47_RS10290 or BC47_RS20095 or BC47_RS23710 or (BC47_RS29425 or BC47_RS29420) or BC47_RS09650 or (BC47_RS29425 or BC47_RS25375 or BC47_RS29420)

14. Hydrolysis of Glycylleucine, EC 3.4.11.2
   Glycylleucine + H2O ⇌ Glycine + L-leucine  (cytosol)
   Genes: BC47_RS24205 or BC47_RS00795 or BC47_RS10290 or BC47_RS20095 or BC47_RS23710 or (BC47_RS29420 or BC47_RS29425) or BC47_RS09650 or (BC47_RS29420 or BC47_RS25375 or BC47_RS29425)

15. Hydrolysis of Glycylphenylalanine, EC 3.4.11.2
   Glycylphenylalanine + H2O ⇌ Glycine + L-phenylalanine  (cytosol)
   Genes: BC47_RS24205 or BC47_RS00795 or BC47_RS10290 or BC47_RS20095 or BC47_RS23710 or (BC47_RS29425 or BC47_RS29420) or BC47_RS09650 or (BC47_RS29420 or BC47_RS29425 or BC47_RS25375)

16. Hydrolysis of Prolylglycine, EC 3.4.13.18
   Glycylproline + H2O ⇌ Glycine + L-proline  (cytosol)
   Genes: BC47_RS24205 or BC47_RS00795 or BC47_RS10290 or BC47_RS20095 or BC47_RS23710 or (BC47_RS29420 or BC47_RS29425) or BC47_RS09650 or (BC47_RS29420 or BC47_RS29425 or BC47_RS25375)

17. Hydrolysis of Glycyl-L-tyrosine, EC 3.4.11.23
   Glycyl-L-tyrosine + H2O ⇌ Glycine + L-tyrosine  (cytosol)
   Genes: BC47_RS24205 or BC47_RS00795 or BC47_RS10290 or BC47_RS20095 or BC47_RS23710 or (BC47_RS29425 or BC47_RS29420) or BC47_RS09650 or (BC47_RS29425 or BC47_RS25375 or BC47_RS29420)

18. Gly-Cys aminopeptidase
   Gly-Cys + H2O → L-cysteine + Glycine  (cytosol)
   Genes: BC47_RS24205 or BC47_RS00795 or BC47_RS10290 or BC47_RS20095 or BC47_RS23710 or (BC47_RS29425 or BC47_RS29420) or BC47_RS09650 or (BC47_RS29420 or BC47_RS29425 or BC47_RS25375)

Genes: BC47_RS24205, BC47_RS00795, BC47_RS10290, BC47_RS20095, BC47_RS23710, BC47_RS29420, BC47_RS29425, BC47_RS09650, BC47_RS25375